Cardiolipin Biosynthesis CL(16:1(9Z)/22:5(4Z,7Z,10Z,13Z,16Z)/18:2(9Z,12Z)/22:5(7Z,10Z,13Z,16Z,19Z)) (SMP0078021, PW079037)

Organism: Bos taurus
Category: Metabolite Pathway / Metabolic
Propagated by homology from SMP0027823

Summary
Cardiolipin (CL) is an important component of the inner mitochondrial membrane where it constitutes about 20% of the total lipid composition. It is essential for the optimal function of numerous enzymes that are involved in mitochondrial energy metabolism. (Wikipedia) Cardiolipin biosynthesis occurs mainly in the mitochondria, but there also exists an alternative synthesis route for CDP-diacylglycerol that takes place in the endoplasmic reticulum. This second route may supplement this pathway. All membrane-localized enzymes are coloured dark green in the image. First, dihydroxyacetone phosphate (or glycerone phosphate) from glycolysis is used by the cytosolic enzyme glycerol-3-phosphate dehydrogenase [NAD(+)] to synthesize sn-glycerol 3-phosphate. Second, the mitochondrial outer membrane enzyme glycerol-3-phosphate acyltransferase esterifies an acyl-group to the sn-1 position of sn-glycerol 3-phosphate to form 1-acyl-sn-glycerol 3-phosphate (lysophosphatidic acid or LPA). Third, the enzyme 1-acyl-sn-glycerol-3-phosphate acyltransferase converts LPA into phosphatidic acid (PA or 1,2-diacyl-sn-glycerol 3-phosphate) by esterifying an acyl-group to the sn-2 position of the glycerol backbone. PA is then transferred to the inner mitochondrial membrane to continue cardiolipin synthesis. Fourth, magnesium-dependent phosphatidate cytidylyltransferase catalyzes the conversion of PA into CDP-diacylglycerol. Fifth, CDP-diacylglycerol--glycerol-3-phosphate 3-phosphatidyltransferase synthesizes phosphatidylglycerophosphate (PGP). Sixth, phosphatidylglycerophosphatase and protein-tyrosine phosphatase dephosphorylates PGP to form phosphatidylglycerol (PG). Last, cardiolipin synthase catalyzes the synthesis of cardiolipin by transferring a phosphatidyl group from a second CDP-diacylglycerol to PG. It requires a divalent metal cation cofactor.

Proteins
Glycerol-3-phosphate dehydrogenase [NAD(+)], cytoplasmic (GPD1, Q5EA88); Phosphatidate cytidylyltransferase 2 (CDS2, A0JNC1); Dihydroxyacetone phosphate acyltransferase (GNPAT, A4IF87); CDP-diacylglycerol--glycerol-3-phosphate 3-phosphatidyltransferase, mitochondrial (PGS1, Q2KJ28); CRLS1 protein (CRLS1, A5PJS7); Protein tyrosine phosphatase, mitochondrial 1 (PTPMT1, Q2NKZ7); 1-acyl-sn-glycerol-3-phosphate acyltransferase delta (AGPAT4, Q5E9R2)

Metabolites
CDP-DG(16:1(9Z)/22:5(4Z,7Z,10Z,13Z,16Z)); CDP-DG(18:2(9Z,12Z)/22:5(7Z,10Z,13Z,16Z,19Z)); CL(16:1(9Z)/22:5(4Z,7Z,10Z,13Z,16Z)/18:2(9Z,12Z)/22:5(7Z,10Z,13Z,16Z,19Z)); Coenzyme A; Cytidine monophosphate; Cytidine triphosphate; Dihydroxyacetone phosphate; Glycerol 3-phosphate; Hydrogen Ion; LPA(16:1(9Z)/0:0); NAD; NADH; Osbondoyl-CoA; PA(16:1(9Z)/22:5(4Z,7Z,10Z,13Z,16Z)); PG(16:1(9Z)/22:5(4Z,7Z,10Z,13Z,16Z)); PGP(16:1(9Z)/22:5(4Z,7Z,10Z,13Z,16Z)); Palmitoleyl-CoA; Phosphate; Pyrophosphate; Water

Reactions and transport
1. NADH + Dihydroxyacetone phosphate + Hydrogen Ion => NAD + Glycerol 3-phosphate; catalyst: Glycerol-3-phosphate dehydrogenase [NAD(+)], cytoplasmic (GPD1)
2. Palmitoleyl-CoA + Glycerol 3-phosphate => Coenzyme A + LPA(16:1(9Z)/0:0); catalyst: Dihydroxyacetone phosphate acyltransferase (GNPAT)
3. Osbondoyl-CoA + LPA(16:1(9Z)/0:0) => PA(16:1(9Z)/22:5(4Z,7Z,10Z,13Z,16Z)) + Coenzyme A; catalyst: 1-acyl-sn-glycerol-3-phosphate acyltransferase delta (AGPAT4)
4. Transport: PA(16:1(9Z)/22:5(4Z,7Z,10Z,13Z,16Z)) [Mitochondrial Outer Membrane] => PA(16:1(9Z)/22:5(4Z,7Z,10Z,13Z,16Z)) [Mitochondrial Inner Membrane]
5. PA(16:1(9Z)/22:5(4Z,7Z,10Z,13Z,16Z)) + Cytidine triphosphate => Pyrophosphate + CDP-DG(16:1(9Z)/22:5(4Z,7Z,10Z,13Z,16Z)); catalyst: Phosphatidate cytidylyltransferase 2 (CDS2); EC 2.7.7.41
6. Glycerol 3-phosphate + CDP-DG(16:1(9Z)/22:5(4Z,7Z,10Z,13Z,16Z)) => Cytidine monophosphate + PGP(16:1(9Z)/22:5(4Z,7Z,10Z,13Z,16Z)); catalyst: CDP-diacylglycerol--glycerol-3-phosphate 3-phosphatidyltransferase, mitochondrial (PGS1); EC 2.7.8.5
7. PGP(16:1(9Z)/22:5(4Z,7Z,10Z,13Z,16Z)) + Water => PG(16:1(9Z)/22:5(4Z,7Z,10Z,13Z,16Z)) + Phosphate; catalyst: Protein tyrosine phosphatase, mitochondrial 1 (PTPMT1)
8. CDP-DG(18:2(9Z,12Z)/22:5(7Z,10Z,13Z,16Z,19Z)) + PG(16:1(9Z)/22:5(4Z,7Z,10Z,13Z,16Z)) => Cytidine monophosphate + CL(16:1(9Z)/22:5(4Z,7Z,10Z,13Z,16Z)/18:2(9Z,12Z)/22:5(7Z,10Z,13Z,16Z,19Z)); catalyst: CRLS1 protein (CRLS1)

Linked pathways
Glycolysis via Dihydroxyacetone phosphate

References
PMID 22409430, PMID 16305752, PMID 19393038